Lactobacillus oryzae JCM 18671 (Tjmoutinho/Lactobacillus): Tryptophan metabolism
Organism: Secundilactobacillus oryzae JCM 18671
3 reactions and 2 genes.
The model file names no subsystems; reactions are grouped by the subsystem or pathway that their identifiers have in BiGG, VMH, KEGG or MetaCyc, so a group may be only a fragment of its pathway.

1. rxn03366, EC 1.2.1.-
   H2O + NADP + 5-(2'-Formylethyl)-4,6-dihydroxypicolinate ⇌ NADPH + 2 H+ + 5-(2'-Carboxyethyl)-4,6-dihydroxypicolinate  (cytosol)
   Genes: 1291743_._3_._peg_._1093

2. rxn03365, EC 1.2.1.-
   H2O + NAD + 5-(2'-Formylethyl)-4,6-dihydroxypicolinate ⇌ NADH + 2 H+ + 5-(2'-Carboxyethyl)-4,6-dihydroxypicolinate  (cytosol)
   Genes: 1291743_._3_._peg_._1093

3. 2-oxoadipate dehydrogenase complex, EC 1.2.4.2, 1.8.1.4, 2.3.1.61
   NAD + CoA + H+ + 2-Oxoadipate ⇌ NADH + CO2 + Glutaryl-CoA  (cytosol)
   Genes: 1291743_._3_._peg_._1723

Genes: 1291743_._3_._peg_._1093, 1291743_._3_._peg_._1723